Glycerolipid metabolism in Leptospira interrogans serovar Hardjo-prajitno
Subsystem of 38347.3 (emmamglass/PATHGENN), a genome-scale metabolic model of Leptospira interrogans serovar Hardjo-prajitno. It holds 8 reactions and 16 genes.
The model file names no subsystems; reactions are grouped by the subsystem or pathway that their identifiers have in BiGG, VMH, KEGG or MetaCyc, so a group may be only a fragment of its pathway.
Identifiers like rxy:Rxyl_0854 are KEGG genes, often of other species, which seem to stand in for this genome's matching genes.

1. Phosphatidylglycerol:Membrane-Derived-Oligosaccharide-D-Glucose Glycerophosphotransferase, EC 2.7.8.20
   Phosphatidylglycerol + Diglucosyl-diacylglycerol ⇌ Glycerophosphoglycoglycerolipid + 1,2-Diacyl-sn-glycerol  (cytosol)
   Genes: rxy:Rxyl_0854 or gpb:HDN1F_24370 or pom:MED152_04280

2. Diacylglycerol Acylhydrolase, EC 3.1.1.3, 3.1.1.79
   H2O + 1,2-Diacyl-sn-glycerol ⇌ Carboxylic acid + H+ + Glyceride  (cytosol)
   Genes: lis:LIL_13096 or fia:NA23_08610 or scu:SCE1572_50720 or acry:AC20117_02015

3. Monoacylglycerol Acylhydrolase, EC 3.1.1.23, 3.1.1.79
   Glyceride + H2O ⇌ Carboxylic acid + H+ + Glycerol  (cytosol)
   Genes: lic:LIC_12716 or lst:LSS_18828 or dfd:Desfe_0908

4. ATP:glycerol 3-phosphotransferase, EC 2.7.1.30
   Glycerol + ATP ⇌ ADP + H+ + Glycerol-3-phosphate  (cytosol)
   Genes: lil:LA_2119 or lil:LA_3565

5. D-Glyceraldehyde:Nad+ Oxidoreductase, EC 1.2.1.3
   D-Glyceraldehyde + H2O + NAD → Glycerate + NADH + 2 H+  (cytosol)
   Genes: sld:T261_0279 or lil:LA_0869

6. Triacylglycerol acylhydrolase, EC 3.1.1.3
   Triglyceride + H2O ⇌ 1,2-Diacyl-sn-glycerol + H+ + Fatty acid  (cytosol)
   Genes: lis:LIL_13096 or fia:NA23_08610 or scu:SCE1572_50720 or acry:AC20117_02015

7. Digalactosyl-diacylglycerol galactohydrolase, EC 3.2.1.22
   2,3-Di-O-acyl-1-O-(6-O-alpha-D-galactosyl-beta-D-galactosyl)-D- glycerol + H2O ⇌ MGDG + alpha-D-Galactose  (cytosol)
   Genes: lis:LIL_12491

8. propane-1,3-diol:NAD+ 1-oxidoreductase, EC 1.1.1.202
   1,3-Propanediol + NAD ⇌ 3-Hydroxypropanal + NADH + H+  (cytosol)
   Genes: bce:BC2176

Genes: rxy:Rxyl_0854, gpb:HDN1F_24370, pom:MED152_04280, lil:LA_2119, lil:LA_3565, sld:T261_0279, lil:LA_0869, lic:LIC_12716, lst:LSS_18828, dfd:Desfe_0908, lis:LIL_13096, fia:NA23_08610, scu:SCE1572_50720, acry:AC20117_02015, lis:LIL_12491, bce:BC2176